Pathway: Sulfur cycle - Neurospora crassa
KEGG pathway ncr01320
Organism: Neurospora crassa (Eukaryotes > Fungi > Ascomycetes > Sordariomycetes)
The steps and any description are KEGG's general ones. This genome's genes are matched to them by orthology.
Class: Pathway map

Sulfur is one of the six most common chemical elements CHNOPS that constitute living organisms. This map shows a biogeochemical cycle of sulfur compounds and how different microorganisms are responsible for chemical transformations under different environments including atmospheric, hydrospheric and lithospheric environments. Details of chemical reactions and responsible enzymes are shown in map00920 for Sulfur metabolism. Here chemical transformations are represented by KEGG modules, including sulfur reduction from elemental sulfur to hydrogen sulfide by sulfur-reducing bacteria and archaea, sulfide oxidation from hydrogen sulfide to elemental sulfur by sulfur-oxidizing phototrophs, sulfur oxidataion from thiosulfate to sulfate by sulfur-oxidizing chemotrophs, dissimilatory sulfate reduction by sulfate-reducing bacteria and archaea, and assimilatory sulfate reduction by both prokaryotes and eukaryotes excluding animals.

## Assimilatory sulfate reduction, sulfate => H2S (module M00176, complete in this genome)
1. Sulfate => Adenylyl sulfate. ATP + Sulfate <=> Diphosphate + Adenylyl sulfate (R00529, EC 2.7.7.4). Catalysed by sulfate adenylyltransferase: cys-11 (NCU01985).
2. Adenylyl sulfate => 3'-Phosphoadenylyl sulfate. ATP + Adenylyl sulfate <=> ADP + 3'-Phosphoadenylyl sulfate (R00509, EC 2.7.1.25). Catalysed by adenylylsulfate kinase: NCU09896.
3. 3'-Phosphoadenylyl sulfate => Sulfite. Thioredoxin + 3'-Phosphoadenylyl sulfate <=> Thioredoxin disulfide + Sulfite + Adenosine 3',5'-bisphosphate (R02021, EC 1.8.4.8). Catalysed by phosphoadenosine phosphosulfate reductase: NCU02005.
4. Sulfite => Hydrogen sulfide. Hydrogen sulfide + 3 NADP+ + 3 H2O <=> Sulfite + 3 NADPH + 3 H+ (R00858, EC 1.8.1.2). Catalysed by sulfite reductase (NADPH) flavoprotein alpha-component: cys-2 (NCU04077); sulfite reductase (NADPH) hemoprotein beta-component: cys-4 (NCU05238).

## Further reactions
  Hydrogen sulfide => L-Cysteine. O-Acetyl-L-serine + Hydrogen sulfide <=> L-Cysteine + Acetate (R00897, EC 2.5.1.47). Catalysed by cysteine synthase: cys-12 (NCU02564), cys-17 (NCU06452); O-acetylhomoserine/O-acetylserine sulfhydrylase: NCU01652.

## Modules complete in this genome
  Assimilatory sulfate reduction, sulfate => H2S (M00176)
